One subsystem of KBase model GCF_000183345.1, a genome-scale metabolic model of Escherichia coli O83:H1 str. NRG 857C: 14 reactions and 15 genes.
The model file names no subsystems; reactions are grouped by the subsystem or pathway that their identifiers have in BiGG, VMH, KEGG or MetaCyc, so a group may be only a fragment of its pathway.

- ATP + D-fructose-1-phosphate ⇌ ADP + H+ + D-fructose-1,6-bisphosphate in the cytosol. ATP:D-fructose-1-phosphate 6-phosphotransferase (EC 2.7.1.56), encoded by NRG857_11005. KEGG R02071.
- NADPH + H+ + L-Sorbose 1P ⇌ NADP + Sorbitol 6-phosphate in the cytosol. rxn02313 (EC 1.1.1.-), encoded by NRG857_20060. KEGG R03234.
- NAD + Sorbitol 6-phosphate ⇌ NADH + H+ + D-fructose-6-phosphate in the cytosol. D-sorbitol-6-phosphate:NAD 2-oxidoreductase (EC 1.1.1.140), encoded by NRG857_13235 and NRG857_20085. KEGG R07133.
- D-fructose-1-phosphate ⇌ Glycerone-phosphate + D-Glyceraldehyde in the cytosol. D-Fructose 1-phosphate D-glyceraldehyde-3-phosphate-lyase (EC 4.1.2.13), encoded by NRG857_14340. KEGG R02568.
- L-Fuculose1-phosphate ⇌ Glycerone-phosphate + L-Lactaldehyde in the cytosol. L-Fuculose-1-phosphate lactaldehyde-lyase (EC 4.1.2.17), encoded by NRG857_13715. KEGG R02262.
- L-Rhamnulose 1-phosphate ⇌ Glycerone-phosphate + L-Lactaldehyde in the cytosol. L-Rhamnulose-1-phosphate lactaldehyde-lyase (EC 4.1.2.19), encoded by NRG857_19475. KEGG R02263.
- NADP + GDP-L-fucose ⇌ NADPH + H+ + GDP-4-dehydro-D-rhamnose in the cytosol. GDP-L-fucose:NADP+ 4-oxidoreductase (3,5-epimerizing) (EC 1.1.1.271), encoded by NRG857_10435. KEGG R05692.
- L-Fucose ⇌ L-Fuculose in the cytosol. L-fucose aldose-ketose-isomerase (EC 5.3.1.25, 5.3.1.3), encoded by NRG857_13725. KEGG R03163.
- ATP + L-Fuculose ⇌ ADP + H+ + L-Fuculose1-phosphate in the cytosol. ATP:L-fuculose 1-phosphotransferase (EC 2.7.1.51), encoded by NRG857_13730. KEGG R03241.
- L-Rhamnose ⇌ L-Rhamnulose in the cytosol. L-Rhamnose ketol-isomerase (EC 5.3.1.14), encoded by NRG857_19480. KEGG R02437.
- ATP + L-Rhamnulose ⇌ ADP + H+ + L-Rhamnulose 1-phosphate in the cytosol. ATP:L-rhamnulose 1-phosphotransferase (EC 2.7.1.5), encoded by NRG857_19485. KEGG R03014.
- D-mannose-6-phosphate ⇌ D-Mannose1-phosphate in the cytosol. D-Mannose 6-phosphate 1,6-phosphomutase (EC 5.4.2.8), encoded by NRG857_10415. KEGG R01818.
- GDP + D-Mannose1-phosphate ⇌ Phosphate + GDP-mannose in the cytosol. GDP:D-mannose-1-phosphate guanylyltransferase (EC 2.7.7.22), encoded by NRG857_10420. KEGG R00883.
- GDP-mannose → H2O + GDP-4-dehydro-D-rhamnose in the cytosol. GDP-mannose 4,6-hydro-lyase (GDP-4-dehydro-6-deoxy-D-mannose-forming) (EC 4.2.1.47), encoded by NRG857_10440. KEGG R00888.

Genes: NRG857_10440, NRG857_13730, NRG857_11005, NRG857_13715, NRG857_19485, NRG857_13235, NRG857_20085, NRG857_20060, NRG857_14340, NRG857_10420, NRG857_10435, NRG857_13725, NRG857_19480, NRG857_19475, NRG857_10415

Subsystem: Fructose and mannose metabolism